One subsystem of AGORA2 Clostridium jeddahense JCD, a genome-scale metabolic model of Clostridium jeddahense JCD, version 2.01: 24 reactions and 30 genes.

1. alcohol dehydrogenase (ethanol), EC 1.1.1.1, 1.1.1.71
   Ethanol + NAD+ <=> Acetaldehyde + H+ + NADH  (cytosol)
   Genes: TY09_RS06715 or TY09_RS00985 or TY09_RS11320 or TY09_RS10795 or TY09_RS03335 or TY09_RS09900

2. Aldehyde Dehydrogenase (Acetaldehyde, NAD), EC 1.2.1.3, 1.2.1.5
   Acetaldehyde + H2O + NAD+ => Acetate + 2 H+ + NADH  (cytosol)
   Genes: TY09_RS11645

3. Enolase, EC 4.2.1.11
   D-Glycerate 2-phosphate <=> H2O + Phosphoenolpyruvate  (cytosol)
   Genes: TY09_RS12455

4. Pyruvate Kinase, EC 2.7.1.40
   ADP + H+ + Phosphoenolpyruvate => ATP + Pyruvate  (cytosol)
   Genes: TY09_RS06205

5. L-Lactate Dehydrogenase, EC 1.1.1.27
   L-lactate + NAD+ <=> H+ + NADH + Pyruvate  (cytosol)
   Genes: TY09_RS05530 or TY09_RS07100

6. Pyruvate,phosphate dikinase., EC 2.7.9.1
   ATP + phosphate + Pyruvate => AMP + H+ + Phosphoenolpyruvate + Diphosphate  (cytosol)
   Genes: TY09_RS05605

7. phosphoenolpyruvate synthase, EC 2.7.9.2
   ATP + H2O + Pyruvate => AMP + 2 H+ + Phosphoenolpyruvate + phosphate  (cytosol)
   Genes: TY09_RS00530

8. glucose-1-phosphate adenylyltransferase, EC 2.7.7.27
   ATP + D-Glucose 1-phosphate + H+ => ADP alpha-D-glucoside(2-) + Diphosphate  (cytosol)
   Genes: TY09_RS16500 and TY09_RS16495

9. Hexokinase (D-Glucose:ATP), EC 2.7.1.1, 2.7.1.2
   ATP + D-glucose => ADP + D-Glucose 6-phosphate + H+  (cytosol)
   Genes: TY09_RS17105 or TY09_RS00580

10. alpha-D-Glucose 6-phosphate ketol-isomerase, EC 5.3.1.9
   D-Glucose 6-phosphate <=> beta-D-glucose 6-phosphate  (cytosol)
   Genes: TY09_RS02375

11. beta-D-Glucose 6-phosphate ketol-isomerase, EC 5.3.1.9
   beta-D-glucose 6-phosphate <=> D-Fructose 6-phosphate  (cytosol)
   Genes: TY09_RS02375

12. Phosphofructokinase, EC 2.7.1.11
   ATP + D-Fructose 6-phosphate => ADP + D-Fructose 1,6-bisphosphate + H+  (cytosol)
   Genes: TY09_RS08740 or TY09_RS08520

13. Fructose-Bisphosphate Aldolase, EC 4.1.2.13
   D-Fructose 1,6-bisphosphate <=> Dihydroxyacetone phosphate + Glyceraldehyde 3-phosphate  (cytosol)
   Genes: TY09_RS04210 or TY09_RS05045

14. Triose-Phosphate Isomerase, EC 5.3.1.1
   Dihydroxyacetone phosphate <=> Glyceraldehyde 3-phosphate  (cytosol)
   Genes: TY09_RS14875

15. Glyceraldehyde-3-Phosphate Dehydrogenase, EC 1.2.1.12, 1.2.1.59
   Glyceraldehyde 3-phosphate + NAD+ + phosphate <=> 3-Phospho-D-glyceroyl phosphate + H+ + NADH  (cytosol)
   Genes: TY09_RS16485 or TY09_RS16330

16. Phosphoglycerate Kinase, EC 2.7.2.3
   3-Phospho-D-glycerate + ATP <=> 3-Phospho-D-glyceroyl phosphate + ADP  (cytosol)
   Genes: TY09_RS14870

17. Fructose-Bisphosphatase, EC 3.1.3.11
   D-Fructose 1,6-bisphosphate + H2O => D-Fructose 6-phosphate + phosphate  (cytosol)
   Genes: TY09_RS13335

18. Glucose-6-Phosphate Isomerase, EC 5.3.1.9
   D-Glucose 6-phosphate <=> D-Fructose 6-phosphate  (cytosol)
   Genes: TY09_RS02375

19. Phosphoglucomutase, EC 5.4.2.2, 5.4.2.5, 5.4.2.8
   D-Glucose 1-phosphate <=> D-Glucose 6-phosphate  (cytosol)

20. ATPD-glucose 6-phosphotransferase, EC 2.7.1.1
   ATP + beta D-glucose => ADP + beta-D-glucose 6-phosphate + H+  (cytosol)
   Genes: TY09_RS17105 or TY09_RS00580

21. Phosphoenolpyruvate Carboxykinase (GTP), EC 4.1.1.32
   GTP + Oxaloacetate => CO2 + GDP + Phosphoenolpyruvate  (cytosol)
   Genes: TY09_RS01610

22. Phosphofructokinase, EC 2.7.1.11
   ATP + D-Tagatose 6-phosphate => ADP + H+ + D-Tagatose 1,6-biphosphate  (cytosol)
   Genes: TY09_RS08520 or TY09_RS08740

23. Phosphoglycerate Mutase, EC 5.4.2.1, 5.4.2.11, 5.4.2.12
   D-Glycerate 2-phosphate <=> 3-Phospho-D-glycerate  (cytosol)
   Genes: TY09_RS12930 or TY09_RS14880

24. D-Glyceraldehyde:NAD+ Oxidoreductase Ec:1.2.1.3
   D-Glyceraldehyde + H2O + NAD+ <=> D-glycerate + 2 H+ + NADH  (cytosol)
   Genes: TY09_RS11645

Subsystem: Glycolysis/gluconeogenesis